KBase model GCF_000092385.1: Glycine, serine and threonine metabolism
Organism: Streptomyces bingchenggensis BCW-1
25 reactions and 63 genes.
The model file names no subsystems; reactions are grouped by the subsystem or pathway that their identifiers have in BiGG, VMH, KEGG or MetaCyc, so a group may be only a fragment of its pathway.

1. ATP:L-aspartate 4-phosphotransferase, EC 2.7.2.4
   ATP + L-Aspartate <=> ADP + 4-Phospho-L-aspartate  (cytosol)
   Genes: SBI_RS25135

2. L-Aspartate-4-semialdehyde:NADP+ oxidoreductase (phosphorylating), EC 1.2.1.11
   NADPH + H+ + 4-Phospho-L-aspartate => NADP + Phosphate + L-Aspartate4-semialdehyde  (cytosol)
   Genes: SBI_RS34845 and SBI_RS25130

3. L-Homoserine:NAD+ oxidoreductase, EC 1.1.1.3
   NAD + L-Homoserine <=> NADH + H+ + L-Aspartate4-semialdehyde  (cytosol)
   Genes: SBI_RS24885 and SBI_RS18580 and SBI_RS23420

4. L-Homoserine:NADP+ oxidoreductase, EC 1.1.1.3
   NADP + L-Homoserine <=> NADPH + H+ + L-Aspartate4-semialdehyde  (cytosol)
   Genes: SBI_RS24885 and SBI_RS18580 and SBI_RS23420

5. ATP:(R)-glycerate 3-phosphotransferase, EC 2.7.1.31
   ATP + Glycerate <=> ADP + H+ + 3-Phosphoglycerate  (cytosol)
   Genes: SBI_RS13820 and SBI_RS08730

6. 3-Phospho-D-glycerate:NAD+ 2-oxidoreductase, EC 1.1.1.95
   NAD + 3-Phosphoglycerate <=> NADH + H+ + 3-Phosphonooxypyruvate  (cytosol)
   Genes: SBI_RS44115 and SBI_RS17440 and SBI_RS45630 and SBI_RS17810 and SBI_RS27325 and SBI_RS17415 and SBI_RS48015 and SBI_RS03270 and SBI_RS33575 and SBI_RS00475 and SBI_RS03280 and SBI_RS03340 and SBI_RS08915 and SBI_RS19570 and SBI_RS42260 and SBI_RS02020

7. 3-Phosphoserine:2-oxoglutarate aminotransferase, EC 2.6.1.52
   2-Oxoglutarate + phosphoserine <=> L-Glutamate + 3-Phosphonooxypyruvate  (cytosol)
   Genes: SBI_RS23970

8. Sarcosine:oxygen oxidoreductase (demethylating), EC 1.5.3.1
   H2O + O2 + Sarcosine => H2O2 + Glycine + Formaldehyde  (cytosol)
   Genes: SBI_RS07445 and SBI_RS07435 and SBI_RS02190

9. 5,10-Methylenetetrahydrofolate:glycine hydroxymethyltransferase, EC 2.1.2.1
   H2O + Glycine + 5-10-Methylenetetrahydrofolate <=> L-Serine + Tetrahydrofolate  (cytosol)
   Genes: SBI_RS18530 and SBI_RS23160 and SBI_RS17725 and SBI_RS07430

10. L-serine ammonia-lyase, EC 4.2.1.13, 4.3.1.17, 4.3.1.19
   L-Serine => NH3 + Pyruvate  (cytosol)
   Genes: SBI_RS17730

11. L-serine hydro-lyase [adding 1-C-(indol-3-yl)glycerol 3-phosphate; L-tryptophan and glyceraldehyde-3-phosphate-forming], EC 4.2.1.20
   L-Serine + Indoleglycerol phosphate => H2O + L-Tryptophan + Glyceraldehyde3-phosphate  (cytosol)
   Genes: SBI_RS39050 and SBI_RS39055

12. S-aminomethyldihydrolipoylprotein:(6S)-tetrahydrofolate aminomethyltransferase (ammonia-forming), EC 2.1.2.10
   Tetrahydrofolate + S-Aminomethyldihydrolipoylprotein => NH3 + 5-10-Methylenetetrahydrofolate + Dihydrolipolprotein  (cytosol)
   Genes: SBI_RS17715 and SBI_RS17720

13. dihydrolipoylprotein:NAD+ oxidoreductase, EC 1.8.1.4
   NAD + Dihydrolipolprotein <=> NADH + H+ + Lipoylprotein  (cytosol)
   Genes: (SBI_RS14875 and SBI_RS22630 and SBI_RS44465) or (SBI_RS43010 and SBI_RS17720) or SBI_RS17720

14. glycine:lipoylprotein oxidoreductase (decarboxylating and acceptor-aminomethylating), EC 1.4.4.2
   Glycine + H+ + Lipoylprotein => CO2 + S-Aminomethyldihydrolipoylprotein  (cytosol)
   Genes: SBI_RS43010

15. glycine:oxygen oxidoreductase (deaminating), EC 1.4.3.19, 1.4.3.2, 1.4.3.3
   H2O + O2 + Glycine => NH3 + H2O2 + Glyoxalate  (cytosol)
   Genes: SBI_RS38630

16. L-threonine acetaldehyde-lyase (glycine-forming), EC 4.1.2.5
   L-Threonine <=> Glycine + Acetaldehyde  (cytosol)
   Genes: SBI_RS09810 and SBI_RS00855

17. Aminoacetone:oxygen oxidoreductase(deaminating)(flavin-containing), EC 1.4.3.21, 1.4.3.4
   H2O + O2 + Aminoacetone => NH3 + H2O2 + 2-Oxopropanal  (cytosol)
   Genes: SBI_RS50825 and SBI_RS14845

18. ATP:L-homoserine O-phosphotransferase, EC 2.7.1.39
   ATP + L-Homoserine <=> ADP + H+ + O-Phospho-L-homoserine  (cytosol)
   Genes: SBI_RS26705 and SBI_RS18570

19. O-phospho-L-homoserine phosphate-lyase (adding water;L-threonine-forming), EC 4.2.3.1, 4.2.99.2
   H2O + O-Phospho-L-homoserine => Phosphate + L-Threonine  (cytosol)
   Genes: SBI_RS24255 and SBI_RS38000 and SBI_RS18575 and SBI_RS24870 and SBI_RS05450

20. L-threonine ammonia-lyase (2-oxobutanoate-forming), EC 4.3.1.19
   L-Threonine => NH3 + 2-Oxobutyrate  (cytosol)
   Genes: SBI_RS20925

21. O-phospho-L-serine phosphohydrolase, EC 3.1.3.3
   H2O + phosphoserine => Phosphate + L-Serine  (cytosol)
   Genes: SBI_RS28635 and SBI_RS29510 and SBI_RS40260

22. L-cystathionine cysteine-lyase (deaminating; 2-oxobutanoate-forming), EC 4.4.1.1
   H2O + Cystathionine => NH3 + L-Cysteine + 2-Oxobutyrate  (cytosol)
   Genes: SBI_RS26170 and SBI_RS20945

23. choline dehydrogenase, EC 1.1.1.1
   NAD + Choline <=> NADH + H+ + Betaine aldehyde  (cytosol)
   Genes: SBI_RS38045 and SBI_RS08710

24. p-cumic alcohol:NAD+ oxidoreductase, EC 1.2.1.8
   H2O + NAD + Betaine aldehyde => NADH + 2 H+ + BET  (cytosol)
   Genes: SBI_RS23265 and SBI_RS12930

25. p-Cumic alcohol:NADP+ oxidoreductase, EC 1.2.1.8
   H2O + NADP + Betaine aldehyde => NADPH + 2 H+ + BET  (cytosol)
   Genes: SBI_RS23265 and SBI_RS12930

Genes: SBI_RS23265, SBI_RS12930, SBI_RS17730, SBI_RS14875, SBI_RS22630, SBI_RS44465, SBI_RS43010, SBI_RS17720, SBI_RS25135, SBI_RS13820, SBI_RS08730, SBI_RS18530, SBI_RS23160, SBI_RS17725, SBI_RS07430, SBI_RS38630, SBI_RS07445, SBI_RS07435, SBI_RS02190, SBI_RS50825, SBI_RS14845, SBI_RS24885, SBI_RS18580, SBI_RS23420, SBI_RS34845, SBI_RS25130, SBI_RS20925, SBI_RS26705, SBI_RS18570, SBI_RS28635, SBI_RS29510, SBI_RS40260, SBI_RS24255, SBI_RS38000, SBI_RS18575, SBI_RS24870, SBI_RS05450, SBI_RS44115, SBI_RS17440, SBI_RS45630, SBI_RS17810, SBI_RS27325, SBI_RS17415, SBI_RS48015, SBI_RS03270, SBI_RS33575, SBI_RS00475, SBI_RS03280, SBI_RS03340, SBI_RS08915, SBI_RS19570, SBI_RS42260, SBI_RS02020, SBI_RS17715, SBI_RS26170, SBI_RS20945, SBI_RS09810, SBI_RS00855, SBI_RS38045, SBI_RS08710, SBI_RS39050, SBI_RS39055, SBI_RS23970